A KEGG organism pathway
Organism: Streptomyces hawaiiensis (Prokaryotes > Bacteria > Actinomycetota > Streptomyces)
Projected from a reference pathway through KEGG orthologs, so not all of it need apply to this organism.
Only part of this genome's gene assignments is listed here. (part 2 of 2)

## Further reactions
Chorismate <=> Prephenate (R01715, EC 5.4.99.5). Catalysed by chorismate mutase: CEB94_25105; chorismate mutase: aroH (CEB94_09315).
trans,trans-Farnesyl diphosphate <=> di-trans,poly-cis-Undecaprenyl diphosphate. trans,trans-Farnesyl diphosphate + 8 Isopentenyl diphosphate <=> di-trans,poly-cis-Undecaprenyl diphosphate + 8 Diphosphate (R06447, EC 2.5.1.31). Catalysed by undecaprenyl diphosphate synthase: CEB94_13545.
trans,trans-Farnesyl diphosphate <=> (1E,4S,5E,7R)-Germacra-1(10),5-dien-11-ol. trans,trans-Farnesyl diphosphate + H2O <=> (1E,4S,5E,7R)-Germacra-1(10),5-dien-11-ol + Diphosphate (R07647, EC 4.2.3.22). Catalysed by germacradienol/geosmin synthase: CEB94_31845.
(1E,4S,5E,7R)-Germacra-1(10),5-dien-11-ol <=> Geosmin. (1E,4S,5E,7R)-Germacra-1(10),5-dien-11-ol + H2O <=> Geosmin + Acetone (R09487, EC 4.1.99.16). Catalysed by germacradienol/geosmin synthase: CEB94_31845.
Acyl-carrier protein + Malonyl-CoA <=> Malonyl-[acyl-carrier protein]. Malonyl-CoA + Acyl-carrier protein <=> CoA + Malonyl-[acyl-carrier protein] (R01626, EC 2.3.1.39). Catalysed by [acyl-carrier-protein] S-malonyltransferase: CEB94_22640.
Ultra-long-chain mono-unsaturated trans-2-enoyl-[acyl-carrier protein] <=> Ultra-long-chain mono-unsaturated acyl-[acyl-carrier protein]. Ultra-long-chain mono-unsaturated acyl-[acyl-carrier protein] + NAD+ <=> Ultra-long-chain mono-unsaturated trans-2-enoyl-[acyl-carrier protein] + NADH + H+ (R13269, EC 1.3.1.118). Catalysed by meromycolic acid enoyl-[acyl-carrier protein] reductase: CEB94_09585.
Ultra-long-chain di-unsaturated trans-2-enoyl-[acyl-carrier protein] <=> Ultra-long-chain di-unsaturated acyl-[acyl-carrier protein]. Ultra-long-chain di-unsaturated acyl-[acyl-carrier protein] + NAD+ <=> Ultra-long-chain di-unsaturated trans-2-enoyl-[acyl-carrier protein] + NADH + H+ (R13273, EC 1.3.1.118). Catalysed by meromycolic acid enoyl-[acyl-carrier protein] reductase: CEB94_09585.
Propanoyl-CoA + Malonyl-CoA <=> 3,5,7,9,11,13,15,17,19-Nonaoxo-henicosanoyl-[acp]. Propanoyl-CoA + 9 Malonyl-CoA + Acyl-carrier protein <=> 3,5,7,9,11,13,15,17,19-Nonaoxo-henicosanoyl-[acp] + 9 CO2 + 9 CoA (R06644, EC 2.3.1.-). Catalysed by minimal PKS ketosynthase (KS/KS alpha): CEB94_23570; minimal PKS chain-length factor (CLF/KS beta): CEB94_23575; minimal PKS acyl carrier protein: CEB94_23580.
7,9,12-Decaketide intermediate 4 <=> 7,9,12-Decaketide intermediate 5. 7,9,12-Decaketide intermediate 4 + NADPH + H+ <=> 7,9,12-Decaketide intermediate 5 + NADP+ (R09264, EC 1.1.1.-). Catalysed by ketoreductase: CEB94_23585.
Acetaldehyde <=> Acetate. Acetaldehyde + NAD+ + H2O <=> Acetate + NADH + H+ (R00710, EC 1.2.1.3). Catalysed by aldehyde dehydrogenase (NAD+): CEB94_03745, CEB94_04525, CEB94_08980, CEB94_12530, CEB94_22845, CEB94_25795, CEB94_39985.
Propanoyl-CoA + Acetyl-CoA <=> 2-Methylacetoacetyl-CoA. Propanoyl-CoA + Acetyl-CoA <=> CoA + 2-Methylacetoacetyl-CoA (R00927, EC 2.3.1.16). Catalysed by acetyl-CoA acyltransferase: CEB94_31465.
cis-beta-D-Glucosyl-2-hydroxycinnamate <=> cis-2-Hydroxycinnamate. cis-beta-D-Glucosyl-2-hydroxycinnamate + H2O <=> cis-2-Hydroxycinnamate + D-Glucose (R04998, EC 3.2.1.21). Catalysed by beta-glucosidase: CEB94_12895; beta-glucosidase: CEB94_01410, CEB94_15365.
Malonyl-CoA <=> Dodecanoyl-[acyl-carrier protein]. Malonyl-CoA + Acetyl-CoA <=> Dodecanoyl-[acyl-carrier protein] (R11671). Catalysed by 3-oxoacyl-[acyl-carrier protein] reductase: CEB94_06985, fabG (CEB94_09590), CEB94_27525, fabG (CEB94_33335), CEB94_39180; [acyl-carrier-protein] S-malonyltransferase: CEB94_22640.
7,9,12-Decaketide intermediate 3 <=> UWM6 (R09340). Catalysed by cyclase: CEB94_23565.
UWM6 <=> 2,3-Dehydro-UWM6. UWM6 <=> 2,3-Dehydro-UWM6 + H2O (R09342). Catalysed by oxygenase: CEB94_23595.
Phosphoenolpyruvate + Glycerone <=> Pyruvate + Glycerone phosphate (R01012, EC 2.7.1.121). Catalysed by phosphoenolpyruvate---glycerone phosphotransferase subunit DhaK: dhaK (CEB94_03475).
Glycerone phosphate <=> sn-Glycerol 1-phosphate. sn-Glycerol 1-phosphate + NAD+ <=> Glycerone phosphate + NADH + H+ (R05679, EC 1.1.1.261). Catalysed by glycerol-1-phosphate dehydrogenase [NAD(P)+]: CEB94_35550.
Glycerone phosphate <=> sn-Glycerol 1-phosphate. sn-Glycerol 1-phosphate + NADP+ <=> Glycerone phosphate + NADPH + H+ (R05680, EC 1.1.1.261). Catalysed by glycerol-1-phosphate dehydrogenase [NAD(P)+]: CEB94_35550.
Pyruvate <=> Phosphoenolpyruvate. ATP + Pyruvate <=> ADP + Phosphoenolpyruvate (R00200, EC 2.7.1.40). Catalysed by pyruvate kinase: pyk (CEB94_10860), pyk (CEB94_28280).
Pyruvate <=> Acetyl-CoA. Pyruvate + CoA + NAD+ <=> Acetyl-CoA + CO2 + NADH + H+ (R00209, EC 1.2.1.104). Catalysed by pyruvate dehydrogenase E1 component: aceE (CEB94_12800); dihydrolipoyl dehydrogenase: lpdA; pyruvate dehydrogenase E2 component (dihydrolipoyllysine-residue acetyltransferase): sucB (CEB94_11825).
Pyruvate <=> Acetyl-CoA. 2 Reduced ferredoxin + Acetyl-CoA + CO2 + 2 H+ <=> 2 Oxidized ferredoxin + Pyruvate + CoA (R01196, EC 1.2.7.11). Catalysed by 2-oxoglutarate/2-oxoacid ferredoxin oxidoreductase subunit alpha: CEB94_24285, CEB94_40225; 2-oxoglutarate/2-oxoacid ferredoxin oxidoreductase subunit beta: CEB94_24280, CEB94_40230.
Sinapyl alcohol <=> Syringyl lignin (R03919, EC 1.11.1.21). Catalysed by catalase-peroxidase: katG (CEB94_39045).
Dopamine <=> 3,4-Dihydroxyphenylacetaldehyde. Dopamine + H2O + Oxygen <=> 3,4-Dihydroxyphenylacetaldehyde + Ammonia + Hydrogen peroxide (R04300, EC 1.4.3.4). Catalysed by monoamine oxidase: CEB94_05210.
Coniferyl alcohol <=> Guaiacyl lignin (R02596, EC 1.11.1.21). Catalysed by catalase-peroxidase: katG.
4-Coumaryl alcohol <=> p-Hydroxyphenyl lignin (R04007, EC 1.11.1.21). Catalysed by catalase-peroxidase: katG.
Isopentenyl diphosphate + Geranyl diphosphate <=> 2-cis,6-trans-Farnesyl diphosphate. Geranyl diphosphate + Isopentenyl diphosphate <=> 2-cis,6-trans-Farnesyl diphosphate + Diphosphate (R08528, EC 2.5.1.68). Catalysed by short-chain Z-isoprenyl diphosphate synthase: CEB94_26355.
Chorismate <=> 3-[(1-Carboxyvinyl)oxy]benzoate. Chorismate <=> 3-[(1-Carboxyvinyl)oxy]benzoate + H2O (R10666, EC 4.2.1.151). Catalysed by chorismate dehydratase: CEB94_23810.
Dehypoxanthine futalosine <=> Cyclic dehypoxanthine futalosine. Dehypoxanthine futalosine + S-Adenosyl-L-methionine <=> Cyclic dehypoxanthine futalosine + 5'-Deoxyadenosine + L-Methionine (R08588, EC 1.21.98.1). Catalysed by cyclic dehypoxanthinyl futalosine synthase: mqnC (CEB94_23990).
Cyclic dehypoxanthine futalosine <=> 1,4-Dihydroxy-6-naphthoate. Cyclic dehypoxanthine futalosine <=> 1,4-Dihydroxy-6-naphthoate + Glycerone (R08589, EC 4.1.99.29). Catalysed by 5,8-dihydroxy-2-naphthoate synthase: CEB94_18330.
Futalosine <=> Dehypoxanthine futalosine. Futalosine + H2O <=> Dehypoxanthine futalosine + Hypoxanthine (R08587, EC 3.2.2.26). Catalysed by futalosine hydrolase: CEB94_18325.
(1R,6R)-1,4,5,5a,6,9-Hexahydrophenazine-1,6-dicarboxylate <=> (1R,10aS)-1,4,10,10a-Tetrahydrophenazine-1,6-dicarboxylate. (1R,6R)-1,4,5,5a,6,9-Hexahydrophenazine-1,6-dicarboxylate + Oxygen <=> (1R,10aS)-1,4,10,10a-Tetrahydrophenazine-1,6-dicarboxylate + Hydrogen peroxide (R11489, EC 1.10.3.16). Catalysed by dihydrophenazinedicarboxylate synthase: pdxH.
(1R,10aS)-1,4,10,10a-Tetrahydrophenazine-1,6-dicarboxylate <=> (5aS)-5,5a-Dihydrophenazine-1,6-dicarboxylate. (1R,10aS)-1,4,10,10a-Tetrahydrophenazine-1,6-dicarboxylate + Oxygen <=> (5aS)-5,5a-Dihydrophenazine-1,6-dicarboxylate + Hydrogen peroxide (R11490, EC 1.10.3.16). Catalysed by dihydrophenazinedicarboxylate synthase: pdxH.
2,3-Dihydroxybenzoate <=> Enterochelin. 6 ATP + 3 2,3-Dihydroxybenzoate + 3 L-Serine <=> Enterochelin + 6 AMP + 6 Diphosphate (R07644, EC 6.3.2.14). Catalysed by enterobactin synthetase component D / holo-[acyl-carrier protein] synthase: CEB94_35135.
Diacetyl <=> (S)-Acetoin. Diacetyl + NADH + H+ <=> (S)-Acetoin + NAD+ (R09078, EC 1.1.1.304). Catalysed by meso-butanediol dehydrogenase / (S,S)-butanediol dehydrogenase / diacetyl reductase: CEB94_33405.
L-Valine <=> 3-Methyl-2-oxobutanoic acid. L-Valine + Pyruvate <=> 3-Methyl-2-oxobutanoic acid + L-Alanine (R01215, EC 2.6.1.66). Catalysed by alanine-synthesizing transaminase: CEB94_26140, CEB94_32900.
2-Oxoglutarate <=> Succinyl-CoA. 2 Reduced ferredoxin + Succinyl-CoA + CO2 + 2 H+ <=> 2 Oxidized ferredoxin + 2-Oxoglutarate + CoA (R01197, EC 1.2.7.11, 1.2.7.3). Catalysed by 2-oxoglutarate/2-oxoacid ferredoxin oxidoreductase subunit alpha: CEB94_24285, CEB94_40225; 2-oxoglutarate/2-oxoacid ferredoxin oxidoreductase subunit beta: CEB94_24280, CEB94_40230.
2-Oxoglutarate <=> Succinyl-CoA. 2-Oxoglutarate + CoA + NAD+ <=> Succinyl-CoA + CO2 + NADH + H+ (R08549, EC 1.2.1.105). Catalysed by dihydrolipoyl dehydrogenase: lpdA.
L-Glutamate <=> 2-Oxoglutarate. 2 L-Glutamate + NADP+ <=> L-Glutamine + 2-Oxoglutarate + NADPH + H+ (R00114, EC 1.4.1.13). Catalysed by glutamate synthase (NADPH) small chain: gltD (CEB94_10605), gltD (CEB94_10990).
L-Glutamate <=> L-Glutamyl 5-phosphate. ATP + L-Glutamate <=> ADP + L-Glutamyl 5-phosphate (R00239, EC 2.7.2.11). Catalysed by glutamate 5-kinase: CEB94_13960.
N-Acetyl-L-glutamate <=> N-Acetyl-L-glutamate 5-phosphate. ATP + N-Acetyl-L-glutamate <=> ADP + N-Acetyl-L-glutamate 5-phosphate (R02649, EC 2.7.2.8). Catalysed by acetylglutamate kinase: argB (CEB94_08280), argB (CEB94_36220).
Links L-2,4-Diaminobutanoate and 1,3-Diaminopropane. L-2,4-Diaminobutanoate <=> 1,3-Diaminopropane + CO2 (R07650, EC 4.1.1.86). Catalysed by L-2,4-diaminobutyrate decarboxylase: CEB94_15255.
Coproporphyrinogen III <=> Coproporphyrin III. Coproporphyrinogen III + 3 Oxygen <=> Coproporphyrin III + 3 Hydrogen peroxide (R04178, EC 1.3.3.15). Catalysed by protoporphyrinogen/coproporphyrinogen III oxidase: hemG.
Protoporphyrin <=> Magnesium protoporphyrin. ATP + Protoporphyrin + Magnesium cation + H2O <=> ADP + Orthophosphate + Magnesium protoporphyrin + 2 H+ (R03877, EC 6.6.1.1). Catalysed by magnesium chelatase subunit D: CEB94_09785.
Heme O <=> Heme A. Heme O + H2O + 2 Acceptor <=> Heme A + 2 Reduced acceptor (R07412, EC 1.17.99.9). Catalysed by heme a synthase: CEB94_10290.
3-Phospho-D-glycerate <=> 3-Phospho-D-glyceroyl phosphate. ATP + 3-Phospho-D-glycerate <=> ADP + 3-Phospho-D-glyceroyl phosphate (R01512, EC 2.7.2.3). Catalysed by phosphoglycerate kinase: pgk (CEB94_10410).
3-Phospho-D-glycerate <=> 3-Phosphonooxypyruvate. 3-Phospho-D-glycerate + NAD+ <=> 3-Phosphonooxypyruvate + NADH + H+ (R01513, EC 1.1.1.95). Catalysed by D-3-phosphoglycerate dehydrogenase / 2-oxoglutarate reductase: CEB94_14255, CEB94_28820.
L-Serine <=> Pyruvate. L-Serine <=> Pyruvate + Ammonia (R00220, EC 4.3.1.17, 4.3.1.19). Catalysed by L-serine dehydratase: CEB94_28565; threonine dehydratase: CEB94_02840.
L-Serine <=> O-Phospho-L-serine. O-Phospho-L-serine + H2O <=> L-Serine + Orthophosphate (R00582, EC 3.1.3.3). Catalysed by phosphoserine phosphatase: serB (CEB94_09550).
L-Homocysteine <=> L-Methionine. 5-Methyltetrahydrofolate + L-Homocysteine <=> Tetrahydrofolate + L-Methionine (R00946, EC 2.1.1.13). Catalysed by 5-methyltetrahydrofolate--homocysteine methyltransferase: metH (CEB94_08685).
2-(2'-Methylthio)ethylmalic acid <=> 3-(2'-Methylthio)ethylmalic acid (R08620, EC 4.2.1.170). Catalysed by 3-isopropylmalate/(R)-2-methylmalate dehydratase large subunit: leuC.
2-Oxo-5-methylthiopentanoic acid <=> Homomethionine. 2-Oxo-5-methylthiopentanoic acid + L-Amino acid <=> Homomethionine + 2-Oxo acid (R08622, EC 2.6.1.-). Catalysed by branched-chain amino acid aminotransferase: CEB94_08080, CEB94_28895.
D-Glycerate <=> 2-Phospho-D-glycerate. D-Glycerate + ATP <=> 2-Phospho-D-glycerate + ADP (R08572, EC 2.7.1.165). Catalysed by glycerate 2-kinase: CEB94_11620.
2-Phospho-D-glycerate <=> Phosphoenolpyruvate. 2-Phospho-D-glycerate <=> Phosphoenolpyruvate + H2O (R00658, EC 4.2.1.11). Catalysed by enolase 1/2/3: CEB94_39695.
Ammonia <=> L-Glutamine. L-Glutamine + H2O <=> L-Glutamate + Ammonia (R00256, EC 3.5.1.2, 6.3.5.5). Catalysed by glutaminase: CEB94_03610; carbamoyl-phosphate synthase large subunit: carB.
L-Proline <=> (S)-1-Pyrroline-5-carboxylate. L-Proline + NAD+ <=> (S)-1-Pyrroline-5-carboxylate + NADH + H+ (R01248, EC 1.5.1.2). Catalysed by pyrroline-5-carboxylate reductase: proC (CEB94_23250).
L-Proline <=> (S)-1-Pyrroline-5-carboxylate. L-Proline + NADP+ <=> (S)-1-Pyrroline-5-carboxylate + NADPH + H+ (R01251, EC 1.5.1.2). Catalysed by pyrroline-5-carboxylate reductase: proC.
ATP + Glycerol <=> ADP + sn-Glycerol 3-phosphate (R00847, EC 2.7.1.30). Catalysed by glycerol kinase: glpK (CEB94_07275), glpK (CEB94_08700).
Links sn-Glycerol 3-phosphate and Glycerol. sn-Glycerol 3-phosphate + H2O <=> Glycerol + Orthophosphate (R00841, EC 3.1.3.21). Catalysed by glycerol-1-phosphatase: CEB94_09440.
Links D-Glyceraldehyde and D-Glycerate. D-Glyceraldehyde + NAD+ + H2O <=> D-Glycerate + NADH + H+ (R01752, EC 1.2.1.3). Catalysed by aldehyde dehydrogenase (NAD+): CEB94_03745, CEB94_04525, CEB94_08980, CEB94_12530, CEB94_22845, CEB94_25795, CEB94_39985.
CDP-diacylglycerol <=> Phosphatidylserine. CDP-diacylglycerol + L-Serine <=> CMP + Phosphatidylserine (R01800, EC 2.7.8.8). Catalysed by CDP-diacylglycerol---serine O-phosphatidyltransferase: pssA (CEB94_34090).
Phosphatidylcholine <=> 1,2-Diacyl-sn-glycerol. Phosphatidylcholine + H2O <=> 1,2-Diacyl-sn-glycerol + Choline phosphate (R01312, EC 3.1.4.3). Catalysed by phospholipase C: CEB94_35220.
Phosphatidylethanolamine <=> 1,2-Diacyl-sn-glycerol. Phosphatidylethanolamine + H2O <=> 1,2-Diacyl-sn-glycerol + Ethanolamine phosphate (R02052, EC 3.1.4.3). Catalysed by phospholipase C: CEB94_35220.
D-Ribulose 5-phosphate <=> D-Xylulose 5-phosphate (R01529, EC 5.1.3.1). Catalysed by ribulose-phosphate 3-epimerase: rpe (CEB94_07640).
D-Fructose 1,6-bisphosphate <=> Glycerone phosphate + D-Glyceraldehyde 3-phosphate (R01068, EC 4.1.2.13). Catalysed by fructose-bisphosphate aldolase, class II: CEB94_22000.
D-Glyceraldehyde 3-phosphate <=> 3-Phospho-D-glyceroyl phosphate. D-Glyceraldehyde 3-phosphate + Orthophosphate + NAD+ <=> 3-Phospho-D-glyceroyl phosphate + NADH + H+ (R01061, EC 1.2.1.12). Catalysed by glyceraldehyde 3-phosphate dehydrogenase (phosphorylating): gap (CEB94_01790), gap (CEB94_10415), gap (CEB94_39030).
D-Ribose 5-phosphate <=> D-Ribulose 5-phosphate (R01056, EC 5.3.1.6). Catalysed by ribose 5-phosphate isomerase B: CEB94_14175.
D-Glyceraldehyde 3-phosphate + Sedoheptulose 7-phosphate <=> D-Erythrose 4-phosphate + D-Fructose 6-phosphate. Sedoheptulose 7-phosphate + D-Glyceraldehyde 3-phosphate <=> D-Erythrose 4-phosphate + D-Fructose 6-phosphate (R08575, EC 2.2.1.2). Catalysed by transaldolase: tal (CEB94_10320), tal (CEB94_34980).
D-Fructose 6-phosphate <=> D-Fructose 1,6-bisphosphate. D-Fructose 1,6-bisphosphate + H2O <=> D-Fructose 6-phosphate + Orthophosphate (R00762, EC 3.1.3.11). Catalysed by fructose-1,6-bisphosphatase II: glpX (CEB94_26455).
2-Oxoadipate <=> Glutaryl-CoA. 2-Oxoadipate + CoA + NAD+ <=> Glutaryl-CoA + CO2 + NADH + H+ (R01933, EC 1.2.1.-). Catalysed by dihydrolipoyl dehydrogenase: lpdA.
Glutaryl-CoA <=> Crotonoyl-CoA. Glutaryl-CoA + Electron-transferring flavoprotein <=> Crotonoyl-CoA + Reduced electron-transferring flavoprotein + CO2 (R02488, EC 1.3.8.6). Catalysed by glutaryl-CoA dehydrogenase: CEB94_09220, CEB94_21485, CEB94_39640.
Indole <=> L-Tryptophan. L-Serine + Indole <=> L-Tryptophan + H2O (R00674, EC 4.2.1.20). Catalysed by tryptophan synthase beta chain: trpB.
L-Arginine <=> Urea + L-Ornithine. L-Arginine + H2O <=> L-Ornithine + Urea (R00551, EC 3.5.3.1). Catalysed by arginase: CEB94_35455.
L-Arginine <=> Agmatine. L-Arginine <=> Agmatine + CO2 (R00566, EC 4.1.1.19). Catalysed by arginine decarboxylase: CEB94_35370; arginine decarboxylase: CEB94_02290.
(S)-Malate <=> Fumarate. (S)-Malate <=> Fumarate + H2O (R01082, EC 4.2.1.2). Catalysed by fumarate hydratase, class II: aspA (CEB94_26435).
beta-D-Glucose 6-phosphate <=> D-Glucono-1,5-lactone 6-phosphate. beta-D-Glucose 6-phosphate + NADP+ <=> D-Glucono-1,5-lactone 6-phosphate + NADPH + H+ (R02736, EC 1.1.1.363, 1.1.1.49). Catalysed by glucose-6-phosphate 1-dehydrogenase: CEB94_10325.
D-Glucono-1,5-lactone 6-phosphate <=> 6-Phospho-D-gluconate. D-Glucono-1,5-lactone 6-phosphate + H2O <=> 6-Phospho-D-gluconate (R02035, EC 3.1.1.31). Catalysed by 6-phosphogluconolactonase: pgl (CEB94_10335).
6-Phospho-D-gluconate <=> D-Ribulose 5-phosphate. 6-Phospho-D-gluconate + NADP+ <=> D-Ribulose 5-phosphate + CO2 + NADPH + H+ (R01528, EC 1.1.1.44). Catalysed by 6-phosphogluconate dehydrogenase: gnd (CEB94_34960), CEB94_36425.
6-Phospho-D-gluconate <=> D-Ribulose 5-phosphate. 6-Phospho-D-gluconate + NAD+ <=> D-Ribulose 5-phosphate + CO2 + NADH + H+ (R10221, EC 1.1.1.343). Catalysed by 6-phosphogluconate dehydrogenase: gnd, CEB94_36425.
beta-D-Glucose 6-phosphate <=> D-Glucono-1,5-lactone 6-phosphate. beta-D-Glucose 6-phosphate + NAD+ <=> D-Glucono-1,5-lactone 6-phosphate + NADH + H+ (R10907, EC 1.1.1.363). Catalysed by glucose-6-phosphate 1-dehydrogenase: CEB94_10325.
D-Gluconic acid <=> 6-Phospho-D-gluconate. ATP + D-Gluconic acid <=> ADP + 6-Phospho-D-gluconate (R01737, EC 2.7.1.12). Catalysed by gluconokinase: CEB94_08810.
1D-myo-Inositol 3-phosphate <=> myo-Inositol. 1D-myo-Inositol 3-phosphate + H2O <=> myo-Inositol + Orthophosphate (R01187, EC 3.1.3.25). Catalysed by myo-inositol-1(or 4)-monophosphatase: CEB94_04035.
Starch <=> D-Glucose 1-phosphate. Starch + Orthophosphate <=> Amylose + D-Glucose 1-phosphate (R02111, EC 2.4.1.1). Catalysed by 4-alpha-glucanotransferase: malQ (CEB94_14395).
Starch <=> Maltose + Dextrin. Starch <=> Dextrin + Maltose (R02112, EC 3.2.1.1). Catalysed by maltose alpha-D-glucosyltransferase / alpha-amylase: treS (CEB94_02605), treS (CEB94_28430).
Maltodextrin <=> Maltose. Maltodextrin + H2O <=> Maltose (R11262, EC 3.2.1.1). Catalysed by maltose alpha-D-glucosyltransferase / alpha-amylase: treS.
alpha,alpha-Trehalose <=> D-Glucose. alpha,alpha-Trehalose + Orthophosphate <=> D-Glucose + beta-D-Glucose 1-phosphate (R02727, EC 2.4.1.64). Catalysed by alpha,alpha-trehalose phosphorylase: CEB94_38360.
O-Succinyl-L-homoserine <=> Succinate + L-Cystathionine. O-Succinyl-L-homoserine + L-Cysteine <=> L-Cystathionine + Succinate (R03260, EC 2.5.1.48). Catalysed by cystathionine gamma-synthase: CEB94_04650.
Succinate <=> Succinyl-CoA. ATP + Succinate + CoA <=> ADP + Orthophosphate + Succinyl-CoA (R00405, EC 6.2.1.5). Catalysed by succinyl-CoA synthetase beta subunit: CEB94_25225.
Succinate <=> Fumarate. Quinone + Succinate <=> Hydroquinone + Fumarate (R02164, EC 1.3.5.1). Catalysed by succinate dehydrogenase flavoprotein subunit: CEB94_25525, CEB94_26725, sdhA (CEB94_36655); succinate dehydrogenase iron-sulfur subunit: CEB94_25520, CEB94_26720, CEB94_36660; succinate dehydrogenase cytochrome b subunit: sdhC (CEB94_25535), CEB94_36650; succinate dehydrogenase membrane anchor subunit: CEB94_25530.
L-Threonine <=> Glycine. L-Threonine <=> Glycine + Acetaldehyde (R00751, EC 4.1.2.48). Catalysed by threonine aldolase: CEB94_05620.
L-Threonine <=> 2-Oxobutanoate. L-Threonine <=> 2-Oxobutanoate + Ammonia (R00996, EC 4.3.1.19). Catalysed by threonine dehydratase: CEB94_02840.
Xanthosine 5'-phosphate <=> Xanthine. Xanthosine 5'-phosphate + Diphosphate <=> Xanthine + 5-Phospho-alpha-D-ribose 1-diphosphate (R02142, EC 2.4.2.8). Catalysed by hypoxanthine phosphoribosyltransferase: hpt (CEB94_22920).
Xanthosine 5'-phosphate <=> Xanthosine. Xanthosine 5'-phosphate + H2O <=> Xanthosine + Orthophosphate (R02719, EC 3.1.3.5). Catalysed by 5'-nucleotidase: CEB94_19200; 5'-nucleotidase: CEB94_15605.
L-Asparagine <=> L-Aspartate. ATP + L-Aspartate + L-Glutamine + H2O <=> AMP + Diphosphate + L-Asparagine + L-Glutamate (R00578, EC 6.3.5.4). Catalysed by asparagine synthase (glutamine-hydrolysing): asnB (CEB94_18895).
Ethanol <=> Acetaldehyde. Ethanol + NAD+ <=> Acetaldehyde + NADH + H+ (R00754, EC 1.1.1.1). Catalysed by S-(hydroxymethyl)glutathione dehydrogenase / alcohol dehydrogenase: CEB94_08975, CEB94_12445.
L-Leucine <=> 4-Methyl-2-oxopentanoate. L-Leucine + 2-Oxoglutarate <=> 4-Methyl-2-oxopentanoate + L-Glutamate (R01090, EC 2.6.1.42). Catalysed by branched-chain amino acid aminotransferase: CEB94_08080, CEB94_28895.
Butanoyl-CoA <=> Crotonoyl-CoA. Butanoyl-CoA + FAD <=> FADH2 + Crotonoyl-CoA (R01175, EC 1.3.8.1, 1.3.8.7). Catalysed by butyryl-CoA dehydrogenase: CEB94_08950; acyl-CoA dehydrogenase: CEB94_08885, CEB94_31200.
alpha-D-Glucose <=> beta-D-Glucose (R01602, EC 5.1.3.3). Catalysed by aldose 1-epimerase: CEB94_12995, CEB94_21990.
Apo-[acyl-carrier protein] <=> Acyl-carrier protein. CoA + Apo-[acyl-carrier protein] <=> Adenosine 3',5'-bisphosphate + Acyl-carrier protein (R01625, EC 2.7.8.7). Catalysed by holo-[acyl-carrier protein] synthase: CEB94_24870; enterobactin synthetase component D / holo-[acyl-carrier protein] synthase: CEB94_35135.
(S)-3-Hydroxybutanoyl-CoA <=> Acetoacetyl-CoA. (S)-3-Hydroxybutanoyl-CoA + NAD+ <=> Acetoacetyl-CoA + NADH + H+ (R01975, EC 1.1.1.35). Catalysed by 3-hydroxyacyl-CoA dehydrogenase / enoyl-CoA hydratase / 3-hydroxybutyryl-CoA epimerase: CEB94_35440.
Prunasin <=> Mandelonitrile. Prunasin + H2O <=> Mandelonitrile + D-Glucose (R02558, EC 3.2.1.21). Catalysed by beta-glucosidase: CEB94_12895; beta-glucosidase: CEB94_01410, CEB94_15365.
Prunasin <=> Amygdalin. Prunasin + D-Glucose <=> Amygdalin + H2O (R02985, EC 3.2.1.21). Catalysed by beta-glucosidase: CEB94_12895; beta-glucosidase: CEB94_01410, CEB94_15365.
(S)-3-Hydroxybutanoyl-CoA <=> Crotonoyl-CoA. (S)-3-Hydroxybutanoyl-CoA <=> Crotonoyl-CoA + H2O (R03026, EC 4.2.1.17). Catalysed by enoyl-CoA hydratase: CEB94_28520; 3-hydroxyacyl-CoA dehydrogenase / enoyl-CoA hydratase / 3-hydroxybutyryl-CoA epimerase: CEB94_35440.
(S)-2-Methylbutanoyl-CoA <=> 2-Methylbut-2-enoyl-CoA. (S)-2-Methylbutanoyl-CoA + Acceptor <=> 2-Methylbut-2-enoyl-CoA + Reduced acceptor (R03172, EC 1.3.8.1, 1.3.8.7). Catalysed by butyryl-CoA dehydrogenase: CEB94_08950; acyl-CoA dehydrogenase: CEB94_08885, CEB94_31200.
Links (S)-2-Methylbutanoyl-CoA and CoA. (S)-2-Methylbutanoyl-CoA + Enzyme N6-(dihydrolipoyl)lysine <=> CoA + [Dihydrolipoyllysine-residue (2-methylpropanoyl)transferase] S-(2-methylbutanoyl)dihydrolipoyllysine (R03174, EC 2.3.1.168). Catalysed by 2-oxoisovalerate dehydrogenase E2 component (dihydrolipoyl transacylase): CEB94_20845.
(S,S)-Butane-2,3-diol <=> (S)-Acetoin. (S,S)-Butane-2,3-diol + NAD+ <=> (S)-Acetoin + NADH + H+ (R03707, EC 1.1.1.76). Catalysed by meso-butanediol dehydrogenase / (S,S)-butanediol dehydrogenase / diacetyl reductase: CEB94_33405.
2-(Formamido)-N1-(5'-phosphoribosyl)acetamidine <=> Aminoimidazole ribotide. ATP + 2-(Formamido)-N1-(5'-phosphoribosyl)acetamidine <=> ADP + Orthophosphate + Aminoimidazole ribotide (R04208, EC 6.3.3.1). Catalysed by phosphoribosylformylglycinamidine cyclo-ligase: CEB94_19630.
5-Carboxyamino-1-(5-phospho-D-ribosyl)imidazole <=> 1-(5-Phospho-D-ribosyl)-5-amino-4-imidazolecarboxylate (R07405, EC 5.4.99.18). Catalysed by 5-(carboxyamino)imidazole ribonucleotide mutase: purE (CEB94_16685).
(2S,3S)-3-Hydroxy-2-methylbutanoyl-CoA <=> 2-Methylacetoacetyl-CoA. (2S,3S)-3-Hydroxy-2-methylbutanoyl-CoA + NAD+ <=> 2-Methylacetoacetyl-CoA + NADH + H+ (R04203, EC 1.1.1.35). Catalysed by 3-hydroxyacyl-CoA dehydrogenase / enoyl-CoA hydratase / 3-hydroxybutyryl-CoA epimerase: CEB94_35440.
(2S,3S)-3-Hydroxy-2-methylbutanoyl-CoA <=> 2-Methylbut-2-enoyl-CoA. (2S,3S)-3-Hydroxy-2-methylbutanoyl-CoA <=> 2-Methylbut-2-enoyl-CoA + H2O (R04204, EC 4.2.1.17). Catalysed by enoyl-CoA hydratase: CEB94_28520; 3-hydroxyacyl-CoA dehydrogenase / enoyl-CoA hydratase / 3-hydroxybutyryl-CoA epimerase: CEB94_35440.
Butanoyl-CoA <=> Crotonoyl-CoA. Butanoyl-CoA + NADP+ <=> Crotonoyl-CoA + NADPH + H+ (R09738, EC 1.3.1.86). Catalysed by crotonyl-CoA reductase: ccrA (CEB94_34120), ccrA (CEB94_37125).
dTDP-6-deoxy-beta-L-talose <=> dTDP-L-rhamnose (R10279, EC 5.1.3.25). Catalysed by dTDP-L-rhamnose 4-epimerase: CEB94_32635.
meso-2,3-Butanediol <=> (R)-Acetoin. meso-2,3-Butanediol + NAD+ <=> (R)-Acetoin + NADH + H+ (R10505, EC 1.1.1.-). Catalysed by meso-butanediol dehydrogenase / (S,S)-butanediol dehydrogenase / diacetyl reductase: CEB94_33405.
Links Very-long-chain acyl-[acyl-carrier protein] and Very-long-chain trans-2-enoyl-[acyl-carrier protein]. Very-long-chain acyl-[acyl-carrier protein] + NAD+ <=> Very-long-chain trans-2-enoyl-[acyl-carrier protein] + NADH + H+ (R13265, EC 1.3.1.118). Catalysed by meromycolic acid enoyl-[acyl-carrier protein] reductase: CEB94_09585.
UDP-glucose <=> D-Glucose 1-phosphate. UTP + D-Glucose 1-phosphate <=> Diphosphate + UDP-glucose (R00289, EC 2.7.7.9). Catalysed by UTP--glucose-1-phosphate uridylyltransferase: galU (CEB94_06875), galU (CEB94_17365).
alpha,alpha'-Trehalose 6-phosphate <=> alpha,alpha-Trehalose. alpha,alpha'-Trehalose 6-phosphate + H2O <=> alpha,alpha-Trehalose + Orthophosphate (R02778, EC 3.1.3.12). Catalysed by trehalose 6-phosphate phosphatase: otsB (CEB94_18510).
(S)-3-Methyl-2-oxopentanoic acid + Enzyme N6-(lipoyl)lysine <=> [Dihydrolipoyllysine-residue (2-methylpropanoyl)transferase] S-(2-methylbutanoyl)dihydrolipoyllysine + CO2 (R04225, EC 1.2.4.4). Catalysed by 2-oxoisovalerate dehydrogenase E1 component subunit alpha: pdhA (CEB94_20835), pdhA (CEB94_20905); 2-oxoisovalerate dehydrogenase E1 component subunit beta: CEB94_20910.
Enzyme N6-(dihydrolipoyl)lysine + NAD+ <=> Enzyme N6-(lipoyl)lysine + NADH + H+ (R07618, EC 1.8.1.4). Catalysed by dihydrolipoyl dehydrogenase: lpdA.
Long-chain acyl-[acyl-carrier protein] + NAD+ <=> Long-chain trans-2-enoyl-[acyl-carrier protein] + NADH + H+ (R13261, EC 1.3.1.118). Catalysed by meromycolic acid enoyl-[acyl-carrier protein] reductase: CEB94_09585.

This pathway is Biosynthesis of secondary metabolites - Streptomyces hawaiiensis.
KEGG pathway shaw01110

## Modules complete in this genome
Valine/isoleucine biosynthesis, pyruvate => valine / 2-oxobutanoate => isoleucine (M00019)
C10-C20 isoprenoid biosynthesis, bacteria (M00364)
C10-C20 isoprenoid biosynthesis, archaea (M00365)
Histidine biosynthesis, PRPP => histidine (M00026)
Pantothenate biosynthesis, valine/L-aspartate => pantothenate (M00119)
C5 isoprenoid biosynthesis, non-mevalonate pathway (M00096)
Type II polyketide backbone biosynthesis, acyl-CoA + malonyl-CoA => polyketide (M00778)
Leucine biosynthesis, 2-oxoisovalerate => 2-oxoisocaproate (M00432)
dTDP-L-Rha biosynthesis, Glc-1P => dTDP-L-Rha (M00793)
Ornithine-ammonia cycle (M00978)
